Fructose and mannose metabolism in Bacillus clausii KSM-K16
Subsystem of AGORA 1.03 Bacillus clausii KSM-K16, a genome-scale metabolic model of Bacillus clausii KSM-K16. It holds 16 reactions and 24 genes.

- ATP + L-fucose -> ADP + L-Fucose 1-phosphate + H+ in the cytosol. Fucokinase (EC 2.7.1.52), encoded by g.2880.peg.965 or g.2880.peg.2910 or g.2880.peg.3964.
- ATP + D-Mannose -> ADP + H+ + D-Mannose 6-phosphate in the cytosol. Hexokinase (D-Mannose:ATP) (EC 2.7.1.1, 2.7.1.7), no gene assigned.
- D-Mannose 6-phosphate <-> D-Fructose 6-phosphate in the cytosol. Mannose-6-Phosphate Isomerase (EC 5.3.1.8), encoded by g.2880.peg.2312 or g.2880.peg.4332.
- D-Mannitol 1-phosphate + NAD+ <-> D-Fructose 6-phosphate + H+ + NADH in the cytosol. mannitol-1-phosphate 5-dehydrogenase (EC 1.1.1.17), encoded by g.2880.peg.2085 or g.2880.peg.2085.
- NAD+ + D-Sorbitol 6-phosphate <-> D-Fructose 6-phosphate + H+ + NADH in the cytosol. sorbitol-6-phosphate dehydrogenase (EC 1.1.1.140), encoded by (g.2880.peg.939 or g.2880.peg.2200) or (g.2880.peg.2200 or g.2880.peg.939).
- D-Fructose 6-phosphate + UTP -> D-Fructose 1,6-bisphosphate + H+ + UDP in the cytosol. UTP:D-Fructose-6-Phosphate 1-Phosphotransferase, encoded by g.2880.peg.2168.
- D-Mannose 1-phosphate <-> D-Mannose 6-phosphate in the cytosol. Phosphomannomutase (EC 5.4.2.8), encoded by g.2880.peg.355.
- L-Rhamnose <-> L-Rhamnulose in the cytosol. L-rhamnose isomerase (EC 5.3.1.14), encoded by g.2880.peg.3643 or g.2880.peg.3643.
- ATP + L-Rhamnulose -> ADP + H+ + L-Rhamnulose 1-phosphate in the cytosol. rhamnulokinase (EC 2.7.1.5), encoded by g.2880.peg.3643.
- L-Rhamnulose 1-phosphate <-> Dihydroxyacetone phosphate + (S)-lactaldehyde in the cytosol. Rhamnulose-1-phosphate aldolase (EC 4.1.2.19), encoded by g.2880.peg.3192 and g.2880.peg.3192.
- D-Fructose 1-phosphate <-> Dihydroxyacetone phosphate + D-Glyceraldehyde in the cytosol. D-Fructose 1-Phosphate D-Glyceraldehyde-3-Phosphate-Lyase (EC 4.1.2.13), encoded by g.2880.peg.3758 or g.2880.peg.3769 or g.2880.peg.3695.
- ATP + D-Glyceraldehyde -> ADP + Glyceraldehyde 3-phosphate + H+ in the cytosol. Triokinase (EC 2.7.1.28), encoded by g.2880.peg.3833 or g.2880.peg.4328.
- NAD+ + D-glucitol -> D-Fructose + H+ + NADH in the cytosol. D-Sorbitol Dehydrogenase (D-Fructose Producing) (EC 1.1.1.14, 1.1.1.15), encoded by g.2880.peg.7 or g.2880.peg.3962.
- ATP + D-Fructose -> ADP + D-Fructose 6-phosphate + H+ in the cytosol. Hexokinase (D-Fructose:ATP) (EC 2.7.1.1, 2.7.1.4), encoded by g.2880.peg.2368 or g.2880.peg.2855.
- ATP + D-Fructose -> ADP + D-Fructose 1-phosphate + H+ in the cytosol. Ketohexokinase (EC 2.7.1.3), encoded by g.2880.peg.1218.
- D-glucose <-> D-Fructose in the cytosol. xylose isomerase (EC 5.3.1.5), encoded by g.2880.peg.3827 or g.2880.peg.2543.

Genes: g.2880.peg.3758, g.2880.peg.3769, g.2880.peg.3695, g.2880.peg.965, g.2880.peg.2910, g.2880.peg.3964, g.2880.peg.2368, g.2880.peg.2855, g.2880.peg.1218, g.2880.peg.2085, g.2880.peg.2312, g.2880.peg.4332, g.2880.peg.355, g.2880.peg.3643, g.2880.peg.3192, g.2880.peg.7, g.2880.peg.3962, g.2880.peg.939, g.2880.peg.2200, g.2880.peg.3833, g.2880.peg.4328, g.2880.peg.3827, g.2880.peg.2543, g.2880.peg.2168